One subsystem of Path2Models BMID000000141903, a genome-scale metabolic model of Caldicellulosiruptor lactoaceticus 6A: 16 reactions and 18 genes.
The model assigns no subsystems; reactions are grouped by the KEGG pathway of their KEGG reaction, so a group may be only a fragment of its pathway. Arrows are two-way because the pipeline did not curate directions.

1. 1-Deoxy-D-xylulose-5-phosphate pyruvate-lyase (carboxylating), EC 2.2.1.7
   H(+) + pyruvate + D-glyceraldehyde 3-phosphate <-> CO(2) + 1-deoxy-D-xylulose 5-phosphate(2-)  (intracellular)
   Genes: Calla_0676 or MetaCyc_GHP3_688_MONOMER
   KEGG R05636

2. 1-Deoxy-D-xylulose-5-phosphate isomeroreductase, EC 1.1.1.267
   H(+) + NADPH + 1-deoxy-D-xylulose 5-phosphate(2-) <-> 2-C-methyl-D-erythritol 4-phosphate(2-) + NADP(+)  (intracellular)
   Genes: Calla_1470 or MetaCyc_GHP3_1503_MONOMER
   KEGG R05688

3. CTP: 2-C-Methyl-D-erythritol 4-phosphate cytidylyltransferase, EC 2.7.7.60
   H(+) + diphosphate(3-) + 4-CDP-2-C-methyl-D-erythritol(2-) <-> H(+) + 2-C-methyl-D-erythritol 4-phosphate(2-) + CTP(3-)  (intracellular)
   Genes: Calla_0940 or MetaCyc_GHP3_959_MONOMER
   KEGG R05633

4. dimethyallyl diphosphate:NADP+ oxidoreductase, EC 1.17.1.2
   Dimethylallyl diphosphate + H2O + NADP(+) <-> H(+) + NADPH + 1-hydroxy-2-methyl-2-(E)-butenyl 4-diphosphate  (intracellular)
   Genes: Calla_0715 or MetaCyc_GHP3_727_MONOMER
   KEGG R07219

5. (E)-4-hydroxy-3-methylbut-2-en-1-yl-diphosphate:oxidized ferredoxin oxidoreductase (hydrating), EC 1.17.7.1
   H(+) + 2-C-methyl-D-erythritol 2,4-cyclic diphosphate(2-) + 2 reduced ferredoxin <-> 2 oxidized ferredoxin + H2O + 1-hydroxy-2-methyl-2-(E)-butenyl 4-diphosphate  (intracellular)
   Genes: Calla_1468 or MetaCyc_GHP3_1501_MONOMER
   KEGG R08689

6. R08210, EC 1.17.1.2
   Dimethylallyl diphosphate + H2O + NAD(+) <-> H(+) + NADH(2-) + 1-hydroxy-2-methyl-2-(E)-butenyl 4-diphosphate  (intracellular)
   Genes: Calla_0715
   KEGG R08210

7. isopentenyl-diphosphate:NAD(P)+ oxidoreductase, EC 1.17.1.2
   H2O + NADP(+) + Isopentenyl diphosphate <-> H(+) + NADPH + 1-hydroxy-2-methyl-2-(E)-butenyl 4-diphosphate  (intracellular)
   Genes: Calla_0715 or MetaCyc_GHP3_727_MONOMER
   KEGG R05884

8. isopentenyl-diphosphate:NAD+ oxidoreductase, EC 1.17.1.2
   H2O + NAD(+) + Isopentenyl diphosphate <-> H(+) + NADH(2-) + 1-hydroxy-2-methyl-2-(E)-butenyl 4-diphosphate  (intracellular)
   Genes: Calla_0715
   KEGG R08209

9. ATP:4-(Cytidine 5'-diphospho)-2-C-methyl-D-erythritol 2-phosphotransferase, EC 2.7.1.148
   H(+) + 4-CDP-2-C-methyl-D-erythritol 2-phosphate + ADP <-> 4-CDP-2-C-methyl-D-erythritol(2-) + ATP  (intracellular)
   Genes: Calla_0956 or MetaCyc_GHP3_977_MONOMER
   KEGG R05634

10. 2-Phospho-4-(cytidine 5'-diphospho)-2-C-methyl-D-erythritol CMP-lyase (cyclizing), EC 4.6.1.12
   4-CDP-2-C-methyl-D-erythritol 2-phosphate <-> 2-C-methyl-D-erythritol 2,4-cyclic diphosphate(2-) + CMP  (intracellular)
   Genes: Calla_0548 or MetaCyc_GHP3_560_MONOMER
   KEGG R05637

11. CAAX protease, EC 3.4.22.-, 3.4.24.84
   H2O + S-Farnesyl protein <-> a peptide + Protein C-terminal S-farnesyl-L-cysteine  (intracellular)
   Genes: Calla_1020
   KEGG R09845

12. Isopentenyl-diphosphate delta3-delta2-isomerase, EC 5.3.3.2
   Dimethylallyl diphosphate <-> Isopentenyl diphosphate  (intracellular)
   KEGG R01123

13. GPPSYN-RXN, EC 2.5.1.1, 2.5.1.10, 2.5.1.29
   Dimethylallyl diphosphate + Isopentenyl diphosphate <-> Geranyl diphosphate + diphosphate(3-)  (intracellular)
   Genes: Calla_0420
   KEGG R01658

14. Geranyl-diphosphate:isopentenyl-diphosphate geranyltrans-transferase, EC 2.5.1.1, 2.5.1.10, 2.5.1.29
   Geranyl diphosphate + Isopentenyl diphosphate <-> diphosphate(3-) + Farnesyl diphosphate  (intracellular)
   Genes: Calla_0420
   KEGG R02003

15. (2E,6E)-farnesyl-diphosphate:isopentenyl-diphosphate cistransferase (adding 8 isopentenyl units), EC 2.5.1.31
   Farnesyl diphosphate + 8 Isopentenyl diphosphate <-> 8 diphosphate(3-) + Undecaprenyl diphosphate  (intracellular)
   Genes: Calla_1472 or MetaCyc_GHP3_1505_MONOMER
   KEGG R06447

16. trans,trans-Farnesyl-diphosphate:isopentenyl-diphosphate farnesyltranstransferase, EC 2.5.1.29
   Farnesyl diphosphate + Isopentenyl diphosphate <-> diphosphate(3-) + Geranylgeranyl diphosphate  (intracellular)
   Genes: Calla_0420
   KEGG R02061

Subsystem: Terpenoid backbone biosynthesis